One subsystem of Achromobacter xylosoxidans GCA_036527295.1 (cristalzucsd/Achromobacter_xylosoxidans), a genome-scale metabolic model of Achromobacter xylosoxidans: 3 reactions and 7 genes.
The model file names no subsystems; reactions are grouped by the subsystem or pathway that their identifiers have in BiGG, VMH, KEGG or MetaCyc, so a group may be only a fragment of its pathway.

1. 2-oxoisovalerate dehydrogenase (acylating; 4-methyl-2-oxopentaoate), EC 1.2.1, 1.2.1.25
   NAD+ + 4-Methyl-2-oxopentanoate + CoA <-> NADH + CO2 + Isovaleryl-CoA  (cytoplasm)
   Genes: G_MEE9939341__46__1 [MEE9939341.1] and G_MEE9939343__46__1 [MEE9939343.1] and G_MEE9939340__46__1 [MEE9939340.1] and G_MEE9939341__46__1 [MEE9939341.1]

2. Methylcrotonoyl-CoA carboxylase, EC 6.4.1.4
   ATP + Bicarbonate + 3-Methylbut-2-enoyl-CoA -> H+ + ADP + Phosphate + 3-Methylglutaconyl-CoA  (cytoplasm)
   Genes: G_MEE9937152__46__1 [MEE9937152.1] and G_MEE9937153__46__1 [MEE9937153.1]

3. Methylglutaconyl-CoA hydratase, EC 4.2.1.18
   H2O + 3-Methylglutaconyl-CoA <-> Hydroxymethylglutaryl CoA  (cytoplasm)
   Genes: G_MEE9939179__46__1 [MEE9939179.1] or G_MEE9941549__46__1 [MEE9941549.1]

Genes: G_MEE9939341__46__1, G_MEE9939343__46__1, G_MEE9939340__46__1, G_MEE9937152__46__1, G_MEE9937153__46__1, G_MEE9939179__46__1, G_MEE9941549__46__1

Subsystem: Valine, leucine and isoleucine degradation